Selenocompound metabolism - Rippkaea orientalis PCC 8802
KEGG pathway cyh00450
Organism: Rippkaea orientalis PCC 8802 (Prokaryotes > Bacteria > Cyanobacteriota > Rippkaea)
Projected from a reference pathway through KEGG orthologs, so not all of it need apply to this organism.
Class: Metabolism > Metabolism of other amino acids

[Reactions]
- L-Selenocysteine => L-Alanine + Hydrogen selenide. L-Selenocysteine + Reduced acceptor <=> Hydrogen selenide + L-Alanine + Acceptor (R03599, EC 4.4.1.16). Catalysed by cysteine desulfurase / selenocysteine lyase: Cyan8802_0429.
- Selenate => Adenylyl selenate. ATP + Selenate <=> Diphosphate + Adenylyl selenate (R04929, EC 2.7.7.4). Catalysed by sulfate adenylyltransferase: Cyan8802_0573.
- Selenohomocysteine => L-Selenomethionine. Selenohomocysteine + 5-Methyltetrahydropteroyltri-L-glutamate <=> L-Selenomethionine + Tetrahydropteroyltri-L-glutamate (R09365, EC 2.1.1.13). Catalysed by 5-methyltetrahydrofolate--homocysteine methyltransferase: Cyan8802_3611.
- L-Selenomethionine => Selenomethionyl-tRNA(Met). ATP + L-Selenomethionine + tRNA(Met) <=> AMP + Diphosphate + Selenomethionyl-tRNA(Met) (R04773, EC 6.1.1.10). Catalysed by methionyl-tRNA synthetase: Cyan8802_4034.
- Selenite => Hydrogen selenide. Hydrogen selenide + 3 NADP+ + 3 H2O <=> Selenite + 3 NADPH + 5 H+ (R03596, EC 1.8.1.9). Catalysed by thioredoxin reductase (NADPH): Cyan8802_2394.
- Methylselenic acid => Methaneselenol. 2 NADPH + 2 H+ + Methylselenic acid <=> 2 NADP+ + 2 H2O + Methaneselenol (R09372, EC 1.8.1.9). Catalysed by thioredoxin reductase (NADPH): Cyan8802_2394.
